Sulfur metabolism in Vibrio mimicus MB 451
Subsystem of AGORA2 Vibrio mimicus MB 451, a genome-scale metabolic model of Vibrio mimicus MB 451, version 2.01. It holds 6 reactions and 8 genes.

1. Adenosine phosphosulfate reductase (Menaquinol) (APSRmq), EC 1.8.4.8
   Menaquinol 8 + Phosphoadenosine phosphosulfate -> 2 H+ + Menaquinone 8 + adenosine 3,5-bismonophosphate(4-) + Sulfite  (cytosol)
   Genes: 675806.3.2248_12.peg

2. sulfite reductase (NADPH2) (SULRi), EC 1.8.1.2
   5 H+ + 3 NADPH + Sulfite -> 3 H2O + Hydrogen sulfide + 3 NADP+  (cytosol)
   Genes: 675806.3.2249_14.peg or 675806.3.2250_15.peg

3. Thiosulfate Sulfurtransferase (THSFST), EC 2.8.1.1
   hydrogen cyanide + thiosulfate(2-) <-> H+ + Sulfite + thiocyanate  (cytosol)
   Genes: g.2920.peg.1949

4. Sulfate adenyltransferase (SADT2), EC 2.7.7.4
   ATP + GTP + H2O + sulfate -> 5-adenylyl sulfate(2-) + GDP + phosphate + Diphosphate  (cytosol)
   Genes: 675806.3.peg.189 or 675806.3.peg.190

5. AMP,sulfite:thioredoxin-disulfide oxidoreductase(adenosine-5-phosphosulfate-forming) (PAAMOR), EC 1.8.4.10
   H2O + Phosphoadenosine phosphosulfate + Reduced thioredoxin -> AMP + 2 H+ + phosphate + Sulfite + Oxidized thioredoxin  (cytosol)
   Genes: unknown gene and g.2920.peg.1302

6. Thioredoxin reductase (EC 1.8.1.9) (TRDRr)
   H+ + NADPH + Oxidized thioredoxin <-> NADP+ + Reduced thioredoxin  (cytosol)
   Genes: g.2920.peg.10

Genes: 675806.3.2248_12.peg, g.2920.peg.1302, 675806.3.peg.189, 675806.3.peg.190, 675806.3.2249_14.peg, 675806.3.2250_15.peg, g.2920.peg.1949, g.2920.peg.10